Pathway: Mycolic acid biosynthesis - Alteromonas mediterranea UM4b
KEGG pathway amad00074
Organism: Alteromonas mediterranea UM4b (Prokaryotes > Bacteria > other Gammaproteobacteria > Alteromonas)
Projected from a reference pathway through KEGG orthologs, so not all of it need apply to this organism.
Class: Metabolism > Lipid metabolism

Mycolic acids are alpha-alkyl, beta-hydroxy long-chain fatty acids, which are essential components of the cell walls of mycobacteria and related bacteria such as Nocardia and Rhodococcus. The structures of mycolic acids are composed of a meromycolic chain and an alpha-branch. Functional groups and carbon chain lengths vary depending on the genus, species and strain levels of bacteria. Corynebacteria also synthesize mycolic acids, called corynomycolic acids, which are shorter and less modified than mycobacterial mycolic acids. In mycobacteria, the biosynthetic pathway starts with de novo synthesis and elongation of fatty acids by FAS I and FAS II, respectively. FAS II products undergo further elongation, desaturation and modification to produce meromycolic acids, while carboxylation of very-long-chain acyl-CoA further elongated by FAS I yields carboxyacyl-CoA (alpha-branch). Mycolic beta-ketoester formed by condensation of the activated meromycolic chain and the carboxylated acyl chain, upon reduction, leads to the mature mycolate, TMM (trehalose monomycolate). Mycolyltransferase (Ag85) then catalyzes the transfer of a mycolate from TMM to the cell wall arabinogalactan and to other TMMs to form mAGP and TDM (trehalose dimycolate), respectively.

Reactions:
- Malonyl-CoA + Acyl-carrier protein => Malonyl-[acyl-carrier protein]. Malonyl-CoA + Acyl-carrier protein <=> CoA + Malonyl-[acyl-carrier protein] (R01626, EC 2.3.1.39). Catalysed by [acyl-carrier-protein] S-malonyltransferase: I636_08810.
- Apo-[acyl-carrier protein] => Acyl-carrier protein. CoA + Apo-[acyl-carrier protein] <=> Adenosine 3',5'-bisphosphate + Acyl-carrier protein (R01625, EC 2.7.8.7). Catalysed by holo-[acyl-carrier protein] synthase: acpS (I636_03730).

Other genes on the map:
- acpP (I636_08820): acyl carrier protein [K02078]
